A KEGG organism pathway
Organism: Klebsiella sp. LTGPAF-6F (Prokaryotes > Bacteria > Enterobacteria > Klebsiella)
Genes are placed on KEGG's reference pathway by orthology. The organism may not use every step.

Reactions:
- Succinate + Quinone => Fumarate + Hydroquinone. Quinone + Succinate <=> Hydroquinone + Fumarate (R02164, EC 1.3.5.1). Catalysed by succinate dehydrogenase flavoprotein subunit: BJF97_08935; succinate dehydrogenase iron-sulfur subunit: BJF97_08940; succinate dehydrogenase cytochrome b subunit: sdhC (BJF97_08925); succinate dehydrogenase membrane anchor subunit: BJF97_08930; succinate dehydrogenase flavoprotein subunit: BJF97_03170; succinate dehydrogenase iron-sulfur subunit: BJF97_03165; succinate dehydrogenase subunit C: BJF97_03160; succinate dehydrogenase subunit D: BJF97_03155.
- Ubiquinone + NADH + H+ => Ubiquinol + NAD+. Ubiquinone + NADH + H+ + 4 H+ <=> Ubiquinol + NAD+ + 4 H+ (R11945, EC 7.1.1.2). Catalysed by NADH-quinone oxidoreductase subunit A: BJF97_20570; NADH-quinone oxidoreductase subunit B: BJF97_20565; NADH-quinone oxidoreductase subunit E: BJF97_20555; NADH-quinone oxidoreductase subunit F: BJF97_20550; NADH-quinone oxidoreductase subunit G: BJF97_20545; NADH-quinone oxidoreductase subunit H: BJF97_20540; NADH-quinone oxidoreductase subunit I: BJF97_20535; NADH-quinone oxidoreductase subunit J: BJF97_20530; NADH-quinone oxidoreductase subunit K: BJF97_20525; NADH-quinone oxidoreductase subunit L: BJF97_20520; NADH-quinone oxidoreductase subunit M: BJF97_20515; NADH-quinone oxidoreductase subunit N: BJF97_20510; NADH-quinone oxidoreductase subunit C/D: BJF97_20560.

Other genes on the map:
- BJF97_11665: NADH dehydrogenase [K03885; EC 1.6.5.9]
- BJF97_30535: NADH dehydrogenase [K03885; EC 1.6.5.9]
- BJF97_07005: protoheme IX farnesyltransferase [K02257; EC 2.5.1.141]
- BJF97_07010: cytochrome o ubiquinol oxidase subunit IV [K02300]
- BJF97_18830: cytochrome o ubiquinol oxidase subunit IV [K02300]
- BJF97_07015: cytochrome o ubiquinol oxidase subunit III [K02299]
- BJF97_18835: cytochrome o ubiquinol oxidase subunit III [K02299]
- BJF97_07020: cytochrome o ubiquinol oxidase subunit I [K02298; EC 7.1.1.3]
- BJF97_18840: cytochrome o ubiquinol oxidase subunit I [K02298; EC 7.1.1.3]
- BJF97_07025: cytochrome o ubiquinol oxidase subunit II [K02297; EC 7.1.1.3]
- BJF97_18845: ubiquinol oxidase subunit II [K02297; EC 7.1.1.3]
- BJF97_09040: cytochrome d terminal oxidase subunit 1 [K00425; EC 7.1.1.7]
- BJF97_13920: cytochrome D ubiquinol oxidase subunit I [K00425; EC 7.1.1.7]
- BJF97_16350: cytochrome D ubiquinol oxidase subunit I [K00425; EC 7.1.1.7]
- BJF97_30575: cytochrome D ubiquinol oxidase subunit I [K00425; EC 7.1.1.7]
- BJF97_09045: cytochrome d ubiquinol oxidase subunit II [K00426; EC 7.1.1.7]
- BJF97_13915: cytochrome d ubiquinol oxidase subunit II [K00426; EC 7.1.1.7]
- BJF97_16355: cytochrome d ubiquinol oxidase subunit II [K00426; EC 7.1.1.7]
- BJF97_30570: cytochrome d ubiquinol oxidase subunit II [K00426; EC 7.1.1.7]
- BJF97_09050: cyd operon protein YbgT [K00424; EC 7.1.1.7]
- BJF97_28865: F0F1 ATP synthase subunit alpha [K02111; EC 7.1.2.2, 7.2.2.1]
- BJF97_28855: F0F1 ATP synthase subunit beta [K02112; EC 7.1.2.2, 7.2.2.1]
- BJF97_28860: F0F1 ATP synthase subunit gamma [K02115]
- BJF97_28870: F0F1 ATP synthase subunit delta [K02113]
- atpC (BJF97_28850): F0F1 ATP synthase subunit epsilon [K02114]
- BJF97_28885: F0F1 ATP synthase subunit A [K02108]
- BJF97_28875: F0F1 ATP synthase subunit B [K02109]
- BJF97_28880: ATP F0F1 synthase subunit C [K02110]
- BJF97_03500: inorganic pyrophosphatase [K01507; EC 3.6.1.1]
- BJF97_14330: pyrophosphatase [K01507; EC 3.6.1.1]
- BJF97_02455: inorganic pyrophosphatase [K15986; EC 3.6.1.1]
- BJF97_31145: inorganic pyrophosphatase [K15986; EC 3.6.1.1]
- BJF97_21380: RNA degradosome polyphosphate kinase [K00937; EC 2.7.4.1]

This pathway is Oxidative phosphorylation - Klebsiella sp. LTGPAF-6F.
KEGG pathway kll00190
Class: Metabolism > Energy metabolism

Modules complete in this genome:
- Fumarate reductase, prokaryotes (M00150)
- Cytochrome bd ubiquinol oxidase (M00153)
- NADH:quinone oxidoreductase, prokaryotes (M00144)
- Succinate dehydrogenase, prokaryotes (M00149)
- Cytochrome o ubiquinol oxidase (M00417)
- F-type ATPase, prokaryotes and chloroplasts (M00157)
